Propanoate metabolism - Salmonella enterica subsp. enterica serovar Pullorum
KEGG pathway seep00640
Organism: Salmonella enterica subsp. enterica serovar Pullorum (Prokaryotes > Bacteria > Enterobacteria > Salmonella)
Projected from a reference pathway through KEGG orthologs, so not all of it need apply to this organism.
Class: Metabolism > Carbohydrate metabolism

Reactions:
Propenoyl-CoA <=> 3-Hydroxypropionyl-CoA. 3-Hydroxypropionyl-CoA <=> Propenoyl-CoA + H2O (R03045, EC 4.2.1.17). Catalysed by 3-hydroxyacyl-CoA dehydrogenase / enoyl-CoA hydratase / 3-hydroxybutyryl-CoA epimerase: fadJ (I137_02275); 3-hydroxyacyl-CoA dehydrogenase / enoyl-CoA hydratase / 3-hydroxybutyryl-CoA epimerase / enoyl-CoA isomerase: fadB (I137_16515).
Oxaloacetate + Propanoyl-CoA <=> 2-Methylcitrate. 2-Methylcitrate + CoA <=> Propanoyl-CoA + Oxaloacetate + H2O (R00931, EC 2.3.3.5). Catalysed by 2-methylcitrate synthase: I137_11850.
2-Methylcitrate => (Z)-But-2-ene-1,2,3-tricarboxylate. 2-Methylcitrate <=> (Z)-But-2-ene-1,2,3-tricarboxylate + H2O (R04424, EC 4.2.1.79). Catalysed by 2-methylcitrate dehydratase: prpD (I137_11845).
(Z)-But-2-ene-1,2,3-tricarboxylate <=> (2S,3R)-3-Hydroxybutane-1,2,3-tricarboxylate. (2S,3R)-3-Hydroxybutane-1,2,3-tricarboxylate <=> (Z)-But-2-ene-1,2,3-tricarboxylate + H2O (R04425, EC 4.2.1.99). Catalysed by aconitate hydratase A / 2-methylisocitrate dehydratase: I137_06875.
(2S,3R)-3-Hydroxybutane-1,2,3-tricarboxylate <=> Succinate. (2S,3R)-3-Hydroxybutane-1,2,3-tricarboxylate <=> Pyruvate + Succinate (R00409, EC 4.1.3.30). Catalysed by isocitrate/methylisocitrate lyase: I137_20055; methylisocitrate lyase: prpB (I137_11855).
Propanoyl-CoA <=> Propionyladenylate. Propionyladenylate + CoA <=> AMP + Propanoyl-CoA (R00926, EC 6.2.1.1). Catalysed by acetyl-CoA synthetase: I137_20430.
Propionyladenylate <=> Propanoate. ATP + Propanoate <=> Diphosphate + Propionyladenylate (R01354, EC 6.2.1.1). Catalysed by acetyl-CoA synthetase: I137_20430.
Propanoyl phosphate <=> Propanoyl-CoA. Propanoyl-CoA + Orthophosphate <=> Propanoyl phosphate + CoA (R00921, EC 2.3.1.222, 2.3.1.8). Catalysed by phosphate acetyltransferase: I137_02535; phosphate propanoyltransferase: I137_03850.
2-Oxobutanoate <=> Propanoyl-CoA. 2-Oxobutanoate + CoA <=> Propanoyl-CoA + Formate (R06987, EC 2.3.1.54). Catalysed by formate C-acetyltransferase: I137_09250, I137_15525.
Enzyme N6-(dihydrolipoyl)lysine => Enzyme N6-(lipoyl)lysine. Enzyme N6-(dihydrolipoyl)lysine + NAD+ <=> Enzyme N6-(lipoyl)lysine + NADH + H+ (R07618, EC 1.8.1.4). Catalysed by dihydrolipoyl dehydrogenase: I137_00740.
Propanoate <=> Propanoyl phosphate. ATP + Propanoate <=> ADP + Propanoyl phosphate (R01353, EC 2.7.2.1, 2.7.2.15). Catalysed by acetate kinase: I137_02540; propionate kinase: I137_15530; propionate kinase: I137_03800.
Acetyl-CoA => Malonyl-CoA. ATP + Acetyl-CoA + HCO3- <=> ADP + Orthophosphate + Malonyl-CoA (R00742, EC 6.4.1.2). Catalysed by acetyl-CoA carboxylase, biotin carboxylase subunit: I137_16190; acetyl-CoA carboxylase carboxyl transferase subunit alpha: I137_01125; acetyl-CoA carboxylase carboxyl transferase subunit beta: I137_02385.
Succinate <=> Succinyl-CoA. ATP + Succinate + CoA <=> ADP + Orthophosphate + Succinyl-CoA (R00405, EC 6.2.1.5). Catalysed by succinyl-CoA synthetase alpha subunit: I137_10160; succinyl-CoA synthetase beta subunit: sucC (I137_10165).
Glycerone phosphate => Methylglyoxal. Glycerone phosphate <=> Methylglyoxal + Orthophosphate (R01016, EC 4.2.3.3). Catalysed by methylglyoxal synthase: mgsA (I137_09010).
Methylglyoxal => Hydroxyacetone. Methylglyoxal + NADPH + H+ <=> Hydroxyacetone + NADP+ (R02528, EC 1.1.1.-). Catalysed by NADP-dependent alcohol dehydrogenase: I137_15140.
Hydroxyacetone => Propane-1,2-diol. Propane-1,2-diol + NAD+ <=> Hydroxyacetone + NADH + H+ (R10717, EC 1.1.1.6). Catalysed by glycerol dehydrogenase: gldA (I137_19370).
Propane-1,2-diol <=> (S)-Lactaldehyde. Propane-1,2-diol + NAD+ <=> (S)-Lactaldehyde + NADH + H+ (R02257, EC 1.1.1.77). Catalysed by lactaldehyde reductase: I137_14175.
Methylglyoxal => Hydroxyacetone. Methylglyoxal + NADH + H+ <=> Hydroxyacetone + NAD+ (R10718, EC 1.1.1.-). Catalysed by methylglyoxal reductase: I137_05075.
(S)-Lactaldehyde <=> Methylglyoxal. (S)-Lactaldehyde + NAD+ <=> Methylglyoxal + NADH + H+ (R10715, EC 1.1.1.6). Catalysed by glycerol dehydrogenase: gldA.
Propane-1,2-diol => Propanal. Propane-1,2-diol <=> Propanal + H2O (R02376, EC 4.2.1.28). Catalysed by propanediol dehydratase large subunit: pduC (I137_03885); propanediol dehydratase medium subunit: pduD (I137_03880); propanediol dehydratase small subunit: pduE (I137_03875).
Propanal => Propane-1-ol. Propane-1-ol + NAD+ <=> Propanal + NADH + H+ (R02377, EC 1.1.1.202). Catalysed by 1-propanol dehydrogenase: I137_03825.
Propanal => Propanoyl-CoA. Propanal + NAD+ + CoA <=> Propanoyl-CoA + NADH + H+ (R09097, EC 1.2.1.87). Catalysed by propionaldehyde dehydrogenase: I137_03830.

Modules complete in this genome:
Methylcitrate cycle (M00982)
